Phenylalanine, tyrosine and tryptophan biosynthesis in Lactococcus garvieae (strain ATCC 49156 / DSM 6783 / NCIMB 13208 / YT-3)
Subsystem of Path2Models BMID000000141281, a genome-scale metabolic model of Lactococcus garvieae (strain ATCC 49156 / DSM 6783 / NCIMB 13208 / YT-3). It holds 11 reactions and 17 genes.
The model assigns no subsystems; reactions are grouped by the KEGG pathway of their KEGG reaction, so a group may be only a fragment of its pathway. Arrows are two-way because the pipeline did not curate directions.

1. Phosphoenolpyruvate:D-erythrose-4-phosphate C-(1-carboxyvinyl)transferase (phosphate hydrolysing, 2-carboxy-2-oxoethyl-forming) (MNXR1486_i), EC 2.5.1.54, 4.1.2.15
   H2O + D-erythrose 4-phosphate(2-) + phosphoenolpyruvate <-> 7-phospho-2-dehydro-3-deoxy-D-arabino-heptonate + phosphate  (intracellular)
   Genes: LCGT_0063 or MetaCyc_GH14_71_MONOMER

2. 2-Dehydro-3-deoxy-D-arabino-heptonate 7-phosphate phosphate-lyase (cyclyzing) (MNXR1594_i), EC 4.2.3.4, 4.6.1.3
   (-)-3-dehydroquinate + phosphate <-> 7-phospho-2-dehydro-3-deoxy-D-arabino-heptonate  (intracellular)
   Genes: LCGT_0440 or MetaCyc_GH14_453_MONOMER

3. 5-O-(1-Carboxyvinyl)-3-phosphoshikimate phosphate-lyase (chorismate-forming) (MNXR1160_i), EC 4.2.3.5
   chorismate(2-) + phosphate <-> 5-O-(1-carboxylatovinyl)-3-phosphonatoshikimate  (intracellular)
   Genes: LCGT_0445 or MetaCyc_GH14_458_MONOMER

4. Phosphoenolpyruvate:3-phosphoshikimate 5-O-(1-carboxyvinyl)-transferase (MNXR4464_i), EC 2.5.1.19
   3-phosphoshikimate + phosphoenolpyruvate <-> 5-O-(1-carboxylatovinyl)-3-phosphonatoshikimate + phosphate  (intracellular)
   Genes: LCGT_0453 or MetaCyc_GH14_466_MONOMER

5. Chorismate pyruvatemutase (MNXR1159_i), EC 5.4.99.5
   chorismate(2-) <-> prephenate  (intracellular)
   Genes: LCGT_1887 or MetaCyc_GH14_1947_MONOMER

6. ATP:shikimate 3-phosphotransferase (MNXR4842_i), EC 2.7.1.71
   H(+) + 3-phosphoshikimate + ADP <-> ATP + shikimate  (intracellular)
   Genes: LCGT_0454 or MetaCyc_GH14_467_MONOMER

7. Shikimate:NADP+ 3-oxidoreductase (MNXR55917_i), EC 1.1.1.25, 1.1.1.282
   H(+) + NADPH + 3-Dehydroshikimate <-> NADP(+) + shikimate  (intracellular)
   Genes: LCGT_0439 or MetaCyc_GH14_452_MONOMER

8. Shikimate:pyrroloquinoline-quinone 3-oxidoreductase (MNXR59365_i), EC 1.1.5.8, 1.1.99.25
   3-Dehydroshikimate + pyrroloquinoline quinol(3-) <-> pyrroloquinoline quinone + shikimate  (intracellular)
   Genes: LCGT_0439

9. shikimate:NAD+ 3-oxidoreductase (MNXR56274_i), EC 1.1.1.-, 1.1.1.25, 1.1.1.282
   H(+) + NADH(2-) + 3-Dehydroshikimate <-> shikimate + NAD(+)  (intracellular)
   Genes: LCGT_0439

10. 3-Dehydroquinate hydro-lyase (MNXR55233_i), EC 4.2.1.10
   H2O + 3-Dehydroshikimate <-> (-)-3-dehydroquinate  (intracellular)
   Genes: LCGT_0545 or MetaCyc_GH14_559_MONOMER

11. L-Phenylalanine:2-oxoglutarate aminotransferase (MNXR32168_i), EC 2.6.1.1, 2.6.1.24, 2.6.1.42, 2.6.1.5, 2.6.1.57, 2.6.1.58, 2.6.1.60, 2.6.1.7, 2.6.1.9
   2-oxoglutarate + L-phenylalanine <-> keto-phenylpyruvate + L-glutamate  (intracellular)
   Genes: MetaCyc_GH14_1504_MONOMER

Genes: LCGT_0063, MetaCyc_GH14_71_MONOMER, LCGT_0445, MetaCyc_GH14_458_MONOMER, LCGT_1887, MetaCyc_GH14_1947_MONOMER, LCGT_0453, MetaCyc_GH14_466_MONOMER, LCGT_0454, MetaCyc_GH14_467_MONOMER, LCGT_0439, MetaCyc_GH14_452_MONOMER, LCGT_0545, MetaCyc_GH14_559_MONOMER, LCGT_0440, MetaCyc_GH14_453_MONOMER, MetaCyc_GH14_1504_MONOMER